A KEGG organism pathway
Organism: Yersinia pseudotuberculosis ATCC 6904 (Prokaryotes > Bacteria > Enterobacteria > Yersinia)
Derived from the reference map by orthology, which does not show that the pathway is active here.

Reactions:
7-Methyl-3-oxo-6-octenoyl-CoA => 5-Methylhex-4-enoyl-CoA. 7-Methyl-3-oxo-6-octenoyl-CoA + CoA <=> 5-Methylhex-4-enoyl-CoA + Acetyl-CoA (R08091, EC 2.3.1.16). Catalysed by acetyl-CoA acyltransferase: fadA (DJ40_2155), fadI (DJ40_3907).
(2E)-5-Methylhexa-2,4-dienoyl-CoA => 3-Hydroxy-5-methylhex-4-enoyl-CoA. (2E)-5-Methylhexa-2,4-dienoyl-CoA + H2O <=> 3-Hydroxy-5-methylhex-4-enoyl-CoA (R08093, EC 4.2.1.17). Catalysed by 3-hydroxyacyl-CoA dehydrogenase / enoyl-CoA hydratase / 3-hydroxybutyryl-CoA epimerase: fadJ (DJ40_3908); 3-hydroxyacyl-CoA dehydrogenase / enoyl-CoA hydratase / 3-hydroxybutyryl-CoA epimerase / enoyl-CoA isomerase: fadB (DJ40_2154).
3-Hydroxy-5-methylhex-4-enoyl-CoA => 5-Methyl-3-oxo-4-hexenoyl-CoA. 3-Hydroxy-5-methylhex-4-enoyl-CoA + NAD+ <=> 5-Methyl-3-oxo-4-hexenoyl-CoA + NADH + H+ (R08094, EC 1.1.1.35). Catalysed by 3-hydroxyacyl-CoA dehydrogenase / enoyl-CoA hydratase / 3-hydroxybutyryl-CoA epimerase: fadJ; 3-hydroxyacyl-CoA dehydrogenase / enoyl-CoA hydratase / 3-hydroxybutyryl-CoA epimerase / enoyl-CoA isomerase: fadB.
5-Methyl-3-oxo-4-hexenoyl-CoA => 3-Methylcrotonyl-CoA. 5-Methyl-3-oxo-4-hexenoyl-CoA + CoA <=> 3-Methylcrotonyl-CoA + Acetyl-CoA (R08095, EC 2.3.1.16). Catalysed by acetyl-CoA acyltransferase: fadA, fadI.
cis-2-Methyl-5-isopropylhexa-2,5-dienoyl-CoA => 3-Hydroxy-2,6-dimethyl-5-methylene-heptanoyl-CoA. cis-2-Methyl-5-isopropylhexa-2,5-dienoyl-CoA + H2O <=> 3-Hydroxy-2,6-dimethyl-5-methylene-heptanoyl-CoA (R06411, EC 4.2.1.17). Catalysed by 3-hydroxyacyl-CoA dehydrogenase / enoyl-CoA hydratase / 3-hydroxybutyryl-CoA epimerase: fadJ; 3-hydroxyacyl-CoA dehydrogenase / enoyl-CoA hydratase / 3-hydroxybutyryl-CoA epimerase / enoyl-CoA isomerase: fadB.
trans-2-Methyl-5-isopropylhexa-2,5-dienoyl-CoA => 3-Hydroxy-2,6-dimethyl-5-methylene-heptanoyl-CoA. trans-2-Methyl-5-isopropylhexa-2,5-dienoyl-CoA + H2O <=> 3-Hydroxy-2,6-dimethyl-5-methylene-heptanoyl-CoA (R06412, EC 4.2.1.17). Catalysed by 3-hydroxyacyl-CoA dehydrogenase / enoyl-CoA hydratase / 3-hydroxybutyryl-CoA epimerase: fadJ; 3-hydroxyacyl-CoA dehydrogenase / enoyl-CoA hydratase / 3-hydroxybutyryl-CoA epimerase / enoyl-CoA isomerase: fadB.

Name of this pathway: Pinene, camphor and geraniol degradation - Yersinia pseudotuberculosis ATCC 6904
KEGG pathway ypq00907
Class: Metabolism > Metabolism of terpenoids and polyketides
